Purine metabolism in an organism or community that the file does not name
Subsystem of AAA044D11_SEED_model (joshamilton/Hamilton_acI_2017), a genome-scale metabolic model of an organism or community that the file does not name. It holds 38 reactions and 23 genes.
The model file names no subsystems; reactions are grouped by the subsystem or pathway that their identifiers have in BiGG, VMH, KEGG or MetaCyc, so a group may be only a fragment of its pathway.

1. Deoxyadenosine aminohydrolase (rxn01858_c0), EC 3.5.4.4
   Deoxyadenosine + H+ + H2O => NH3 + Deoxyinosine  (cytosol_0)
   Genes: AAA044D11_CDS_2294

2. Deoxyinosine:orthophosphate ribosyltransferase (rxn01985_c0), EC 2.4.2.4
   H+ + Deoxyinosine + Phosphate <=> HYXN + deoxyribose-1-phosphate  (cytosol_0)
   Genes: AAA044D11_CDS_2296

3. IMP:pyrophosphate phosphoribosyltransferase (rxn00836_c0), EC 2.4.2.8
   HYXN + PRPP => IMP + PPi  (cytosol_0)
   Genes: AAA044D11_CDS_1306

4. IMP 1,2-hydrolase (decyclizing) (rxn00832_c0), EC 3.5.4.10
   IMP + H2O <=> FAICAR  (cytosol_0)
   Genes: AAA044D11_CDS_1201 and AAA044D11_CDS_1201

5. 10-Formyltetrahydrofolate:5'-phosphoribosyl-5-amino-4- (rxn03137_c0), EC 2.1.2.3
   10-Formyltetrahydrofolate + AICAR <=> Tetrahydrofolate + FAICAR  (cytosol_0)
   Genes: AAA044D11_CDS_1201 and AAA044D11_CDS_1201

6. 10-Formyltetrahydrofolate:5'-phosphoribosylglycinamide (rxn03004_c0), EC 2.1.2.2
   10-Formyltetrahydrofolate + GAR <=> H+ + Tetrahydrofolate + N-Formyl-GAR  (cytosol_0)
   Genes: AAA044D11_CDS_1202

7. 5'-Phosphoribosylformylglycinamide:L-glutamine amido-ligase (rxn03084_c0), EC 6.3.5.3
   ATP + H2O + L-Glutamine + N-Formyl-GAR => H+ + 5'-Phosphoribosylformylglycinamidine + Phosphate + L-Glutamate + ADP  (cytosol_0)
   Genes: AAA044D11_CDS_1917 and AAA044D11_CDS_1919 and AAA044D11_CDS_1918

8. 2-(Formamido)-N1-(5-phosphoribosyl)acetamidine cyclo-ligase (rxn02937_c0), EC 6.3.3.1
   ATP + 5'-Phosphoribosylformylglycinamidine <=> H+ + Phosphate + ADP + AIR  (cytosol_0)
   Genes: AAA044D11_CDS_1922

9. IMP:NAD+ oxidoreductase (rxn00834_c0), EC 1.1.1.205
   IMP + H2O + NAD <=> H+ + XMP + NADH  (cytosol_0)
   Genes: AAA044D11_CDS_1296

10. Xanthosine-5'-phosphate:L-glutamine amido-ligase (AMP-forming) (rxn00917_c0), EC 6.3.5.2
   ATP + XMP + H2O + L-Glutamine => H+ + AMP + GMP + PPi + L-Glutamate  (cytosol_0)
   Genes: AAA044D11_CDS_1524

11. IMP:L-aspartate ligase (GDP-forming) (rxn00838_c0), EC 6.3.4.4
   IMP + L-Aspartate + GTP => 2 H+ + Phosphate + Adenylosuccinate + GDP  (cytosol_0)
   Genes: AAA044D11_CDS_1913

12. N6-(1,2-Dicarboxyethyl)AMP AMP-lyase (rxn00800_c0), EC 4.3.2.2
   Adenylosuccinate <=> AMP + Fumarate  (cytosol_0)
   Genes: AAA044D11_CDS_1915

13. 1-(5'-Phosphoribosyl)-5-amino-4-(N-succinocarboxamide)-imidazole (rxn03136_c0), EC 4.3.2.2
   SAICAR <=> AICAR + Fumarate  (cytosol_0)
   Genes: AAA044D11_CDS_1915

14. inosine:orthophosphate ribosyltransferase (rxn01358_c0), EC 2.4.2.15
   Inosine + H+ + Phosphate <=> Ribose 1-phosphate + HYXN  (cytosol_0)
   Genes: AAA044D11_CDS_2296

15. Xanthosine:orthophosphate ribosyltransferase (rxn01649_c0), EC 2.4.2.1
   H+ + Xanthosine + Phosphate <=> Ribose 1-phosphate + XAN  (cytosol_0)
   Genes: AAA044D11_CDS_2296

16. XMP:pyrophosphate phosphoribosyltransferase (rxn01544_c0), EC 2.4.2.22
   XAN + PRPP => XMP + PPi  (cytosol_0)
   Genes: AAA044D11_CDS_1306

17. Adenosine:orthophosphate ribosyltransferase (rxn01138_c0), EC 2.4.2.1
   H+ + Adenosine + Phosphate <=> Ribose 1-phosphate + Adenine  (cytosol_0)
   Genes: AAA044D11_CDS_2296

18. AMP:pyrophosphate phosphoribosyltransferase (rxn00139_c0), EC 2.4.2.7
   Adenine + PRPP => AMP + PPi  (cytosol_0)
   Genes: AAA044D11_CDS_1932

19. Deoxyadenosine:orthophosphate ribosyltransferase (rxn01859_c0), EC 2.4.2.4
   Deoxyadenosine + H+ + Phosphate <=> Adenine + deoxyribose-1-phosphate  (cytosol_0)
   Genes: AAA044D11_CDS_2296

20. Deoxyguanosine:orthophosphate ribosyltransferase (rxn01446_c0), EC 2.4.2.4
   H+ + Phosphate + Deoxyguanosine <=> Guanine + deoxyribose-1-phosphate  (cytosol_0)
   Genes: AAA044D11_CDS_2296

21. GMP:pyrophosphate phosphoribosyltransferase (rxn00915_c0), EC 2.4.2.7
   Guanine + PRPP => GMP + PPi  (cytosol_0)
   Genes: AAA044D11_CDS_1306

22. guanosine:orthophosphate ribosyltransferase (rxn01548_c0), EC 2.4.2.15
   H+ + Phosphate + Guanosine <=> Ribose 1-phosphate + Guanine  (cytosol_0)
   Genes: AAA044D11_CDS_2296

23. ATP:AMP phosphotransferase (rxn01127_c0), EC 2.7.4.3
   dAMP + ATP <=> dADP + ADP  (cytosol_0)
   Genes: AAA044D11_CDS_1442

24. ATP:nucleoside-diphosphate phosphatransferase (rxn00839_c0), EC 2.7.4.6
   ATP + dADP <=> dATP + ADP  (cytosol_0)
   Genes: AAA044D11_CDS_2240

25. ATP:adenosine 5'-phosphotransferase (rxn00134_c0), EC 2.7.1.20
   ATP + Adenosine <=> AMP + ADP  (cytosol_0)
   Genes: AAA044D11_CDS_2274

26. Adenosine aminohydrolase (rxn01137_c0), EC 3.5.4.4
   H+ + H2O + Adenosine => Inosine + NH3  (cytosol_0)
   Genes: AAA044D11_CDS_2294

27. 1-(5-Phosphoribosyl)-5-amino-4-carboxyimidazole:L-aspartate ligase (rxn03147_c0), EC 6.3.2.6
   5'-Phosphoribosyl-4-carboxy-5-aminoimidazole + ATP + L-Aspartate => 2 H+ + Phosphate + ADP + SAICAR  (cytosol_0)
   Genes: AAA044D11_CDS_1916

28. ATP:nucleoside-diphosphate phosphatransferase (rxn00515_c0), EC 2.7.4.6
   ATP + IDP <=> ITP + ADP  (cytosol_0)
   Genes: AAA044D11_CDS_2240

29. 5-Phosphoribosylamine:pyrophosphate phosphoribosyltransferase (rxn00790_c0), EC 2.4.2.14
   H2O + L-Glutamine + PRPP => 5-Phosphoribosylamine + PPi + L-Glutamate  (cytosol_0)
   Genes: AAA044D11_CDS_1921

30. 5-Phospho-D-ribosylamine:glycine ligase (ADP-forming) (rxn02895_c0), EC 6.3.4.13
   ATP + 5-Phosphoribosylamine + Glycine => H+ + GAR + Phosphate + ADP  (cytosol_0)
   Genes: AAA044D11_CDS_1914

31. ATP:AMP phosphotransferase (rxn00097_c0), EC 2.7.4.3
   AMP + ATP <=> 2 ADP  (cytosol_0)
   Genes: AAA044D11_CDS_1442

32. 1-(5-Phospho-D-ribosyl)-5-amino-4-imidazolecarboxylate carboxy-lyase (rxn02938_c0), EC 4.1.1.21
   5'-Phosphoribosyl-4-carboxy-5-aminoimidazole + H+ => CO2 + AIR  (cytosol_0)
   Genes: AAA044D11_CDS_1184 or AAA044D11_CDS_1183

33. ATP:nucleoside-diphosphate phosphatransferase (rxn01353_c0), EC 2.7.4.6
   ATP + dGDP <=> dGTP + ADP  (cytosol_0)
   Genes: AAA044D11_CDS_2240

34. dGTP triphosphohydrolase (rxn01352_c0), EC 3.1.5.1
   dGTP + H2O <=> H+ + Deoxyguanosine + Triphosphate  (cytosol_0)
   Genes: AAA044D11_CDS_2081

35. ATP:nucleoside-diphosphate phosphatransferase (rxn00237_c0), EC 2.7.4.6
   ATP + GDP <=> GTP + ADP  (cytosol_0)
   Genes: AAA044D11_CDS_2240

36. ATP phosphohydrolase (protein-secreting) (rxn00062_c0), EC 3.6.3.50
   ATP + H2O => H+ + Phosphate + ADP  (cytosol_0)
   Genes: unknown gene

37. rxn04457 (rxn04457_c0)
   H+ + 5-Hydroxy-2-oxo-4-ureido-2,5-dihydro-1H-imidazole-5-carboxylate => CO2 + (R)-Allantoin  (cytosol_0)
   Genes: unknown gene

38. rxn04456 (rxn04456_c0), EC 4.1.1.-
   H+ + 5-Hydroxy-2-oxo-4-ureido-2,5-dihydro-1H-imidazole-5-carboxylate => Allantoin + CO2  (cytosol_0)
   Genes: unknown gene

Genes: AAA044D11_CDS_1922, AAA044D11_CDS_2296, AAA044D11_CDS_2294, AAA044D11_CDS_1201, AAA044D11_CDS_1306, AAA044D11_CDS_2240, AAA044D11_CDS_1442, AAA044D11_CDS_2274, AAA044D11_CDS_1915, AAA044D11_CDS_1916, AAA044D11_CDS_1917, AAA044D11_CDS_1919, AAA044D11_CDS_1918, AAA044D11_CDS_1524, AAA044D11_CDS_1921, AAA044D11_CDS_1296, AAA044D11_CDS_1184, AAA044D11_CDS_1183, AAA044D11_CDS_1932, AAA044D11_CDS_1913, AAA044D11_CDS_1202, AAA044D11_CDS_2081, AAA044D11_CDS_1914